# Cardiolipin Biosynthesis CL(11:0/19:0/21:0/a-21:0) (SMP0185402)

Organism: Homo sapiens
Category: Metabolite Pathway / Metabolic

## Summary
Cardiolipin (CL) is an important component of the inner mitochondrial membrane where it constitutes about 20% of the total lipid composition. It is essential for the optimal function of numerous enzymes that are involved in mitochondrial energy metabolism (Wikipedia). Cardiolipin biosynthesis occurs mainly in the mitochondria, but there also exists an alternative synthesis route for CDP-diacylglycerol that takes place in the endoplasmic reticulum. This second route may supplement this pathway. All membrane-localized enzymes are coloured dark green in the image. First, dihydroxyacetone phosphate (or glycerone phosphate) from glycolysis is used by the cytosolic enzyme glycerol-3-phosphate dehydrogenase [NAD(+)] to synthesize sn-glycerol 3-phosphate. Second, the mitochondrial outer membrane enzyme glycerol-3-phosphate acyltransferase esterifies an acyl-group to the sn-1 position of sn-glycerol 3-phosphate to form 1-acyl-sn-glycerol 3-phosphate (lysophosphatidic acid or LPA). Third, the enzyme 1-acyl-sn-glycerol-3-phosphate acyltransferase converts LPA into phosphatidic acid (PA or 1,2-diacyl-sn-glycerol 3-phosphate) by esterifying an acyl-group to the sn-2 position of the glycerol backbone. PA is then transferred to the inner mitochondrial membrane to continue cardiolipin synthesis. Fourth, magnesium-dependent phosphatidate cytidylyltransferase catalyzes the conversion of PA into CDP-diacylglycerol. Fifth, CDP-diacylglycerol--glycerol-3-phosphate 3-phosphatidyltransferase synthesizes phosphatidylglycerophosphate (PGP). Sixth, phosphatidylglycerophosphatase and protein-tyrosine phosphatase dephosphorylates PGP to form phosphatidylglycerol (PG). Last, cardiolipin synthase catalyzes the synthesis of cardiolipin by transferring a phosphatidyl group from a second CDP-diacylglycerol to PG. It requires a divalent metal cation cofactor.

## References
PMID 16678169, PMID 21173190, PMID 22409430, PMID 18238778, PMID 16460752, PMID 24549054, PMID 7772607, PMID 14702039, PMID 17974005